AGORA2 Salmonella enterica subsp enterica serovar Dublin str CT 02021853: Purine catabolism
Organism: Salmonella enterica subsp enterica serovar Dublin str CT 02021853
17 reactions and 22 genes.

1. 5aizc decarboxylase (5AIZCDC), EC 4.1.1.21
   5-amino-1-(5-phospho-D-ribosyl)imidazole-4-carboxylate + proton → 5-amino-1-(5-phospho-D-ribosyl)imidazole + Carbon dioxide  (cytosol)
   Genes: (SED_RS03150 and SED_RS03145) or SED_RS03145 or SED_RS03150

2. 5-Hydroxyisourate amidohydrolase (5HISAH)
   5-Hydroxyisourate + Water ⇌ 5-Hydroxy-2-oxo-4-ureido-2,5-dihydro-1H-imidazole-5-carboxylate + proton  (cytosol)
   Genes: WP_000126602.1 or WP_000459958.1 or SED_RS10940

3. Adenosine Deaminase (ADA), EC 3.5.4.4
   Adenosine + Water + proton → Inosine + Ammonium  (cytosol)
   Genes: WP_000565572.1 or SED_RS09350

4. Purine-Nucleoside Phosphorylase (Inosine) (PUNP5), EC 2.4.2.1, 2.4.2.15
   Inosine + hydrogenphosphate ⇌ Hypoxanthine + alpha-D-Ribose 1-phosphate  (cytosol)
   Genes: SED_RS23900 or SED_RS13640 or (WP_000224865.1 or WP_001119760.1)

5. Purine-Nucleoside Phosphorylase (Deoxyinosine) (PUNP6), EC 2.4.2.1, 2.4.2.4
   Deoxyinosine + hydrogenphosphate ⇌ 2-Deoxy-D-ribose 1-phosphate + Hypoxanthine  (cytosol)
   Genes: SED_RS23900 or SED_RS13640 or (WP_001119760.1 or WP_000224865.1)

6. Purine-Nucleoside Phosphorylase (Deoxyadenosine) (PUNP2), EC 2.4.2.1
   2-deoxyadenosine + hydrogenphosphate ⇌ 2-Deoxy-D-ribose 1-phosphate + Adenine  (cytosol)
   Genes: SED_RS23900 or SED_RS13640 or (WP_000224865.1 or WP_001119760.1)

7. Purine-Nucleoside Phosphorylase (Deoxyguanosine) (PUNP4), EC 2.4.2.1, 2.4.2.4
   Deoxyguanosine + hydrogenphosphate ⇌ 2-Deoxy-D-ribose 1-phosphate + Guanine  (cytosol)
   Genes: SED_RS23900 or SED_RS13640 or (WP_000224865.1 or WP_001119760.1)

8. Guanine Deaminase (GUAD), EC 3.5.4.3
   Guanine + Water + proton → Ammonium + Xanthine  (cytosol)
   Genes: WP_000565572.1 or SED_RS09350

9. Xanthine phosphoribosyltransferase, reversible (XPPTr), EC 2.4.2.22, 2.4.2.8
   Diphosphate + Xanthosine 5-phosphate ⇌ 5-Phospho-alpha-D-ribose 1-diphosphate + Xanthine  (cytosol)
   Genes: SED_RS01305 or SED_RS02065 or WP_001292018.1

10. Purine-Nucleoside Phosphorylase (Guanosine) (PUNP3), EC 2.4.2.1, 2.4.2.15
   Guanosine + hydrogenphosphate ⇌ Guanine + alpha-D-Ribose 1-phosphate  (cytosol)
   Genes: SED_RS23900 or SED_RS13640 or (WP_000224865.1 or WP_001119760.1)

11. Purine nucleoside:orthophosphate ribosyltransferase (PNSDOPRT)
   Nebularine + hydrogenphosphate ⇌ Purine + alpha-D-Ribose 1-phosphate  (cytosol)
   Genes: WP_001119760.1 or WP_000224865.1

12. adenosine hydrolase (ADNUC), EC 3.2.2.8
   Adenosine + Water → Adenine + D-ribose  (cytosol)
   Genes: SED_RS00710

13. allantoinase (ALLTN), EC 3.5.2.5
   Allantoin + Water → allantoate + proton  (cytosol)
   Genes: SED_RS03095

14. Allantoate amidinohydrolase (ALLTAH), EC 3.5.3.4
   allantoate + Water ⇌ (-)-Ureidoglycolate + Urea  (cytosol)
   Genes: WP_000195683.1

15. ureidoglycolate dehydrogenase (URDGLYCD), EC 1.1.1.154
   Nicotinamide adenine dinucleotide + (-)-Ureidoglycolate → proton + Nicotinamide adenine dinucleotide - reduced + Oxalureate  (cytosol)
   Genes: (SED_RS03120 or WP_000703934.1) or (SED_RS03120 or WP_000703934.1)

16. (S)-urdglyc[c]:nad[c]P+ oxidoreductase (URDGLYCR), EC 1.1.1.154
   Nicotinamide adenine dinucleotide phosphate + (-)-Ureidoglycolate ⇌ proton + Nicotinamide adenine dinucleotide phosphate - reduced + Oxalureate  (cytosol)
   Genes: (SED_RS03120 or WP_000703934.1) or (WP_000703934.1 or SED_RS03120)

17. 5-Nucleotidase (IMP) (NTD11), EC 3.1.3.5, 3.1.3.99
   Water + IMP → Inosine + hydrogenphosphate  (cytosol)
   Genes: SED_RS02955 or SED_RS21660 or SED_RS00620

Genes: SED_RS03150, SED_RS03145, WP_000126602.1, WP_000459958.1, SED_RS10940, WP_000565572.1, SED_RS09350, SED_RS00710, WP_000195683.1, SED_RS03095, SED_RS02955, SED_RS21660, SED_RS00620, WP_001119760.1, WP_000224865.1, SED_RS23900, SED_RS13640, SED_RS03120, WP_000703934.1, SED_RS01305, SED_RS02065, WP_001292018.1